Pathway: Metabolic pathways - Oerskovia sp. KBS0722 (part 3 of 7)
KEGG pathway oek01100
Organism: Oerskovia sp. KBS0722 (Prokaryotes > Bacteria > Actinomycetota > Oerskovia)
Genes are placed on KEGG's reference pathway by orthology. The organism may not use every step.

beta-Oxidation (module M00087, partly present):
Step 28: Acetoacetyl-CoA <=> Acetyl-CoA. 2 Acetyl-CoA <=> CoA + Acetoacetyl-CoA (R00238, EC 2.3.1.16, 2.3.1.9). Catalysed by acetyl-CoA C-acetyltransferase: FFI11_001200, FFI11_002330, FFI11_005995, FFI11_010460; acetyl-CoA acyltransferase: FFI11_014355.

Tetrahydrofolate biosynthesis, GTP => THF (module M00126, partly present):
Step 1: GTP <=> Formamidopyrimidine nucleoside triphosphate. GTP + H2O <=> Formamidopyrimidine nucleoside triphosphate (R00428, EC 3.5.4.16). Catalysed by GTP cyclohydrolase IA: folE (FFI11_000525).
Step 2: Formamidopyrimidine nucleoside triphosphate <=> 2,5-Diaminopyrimidine nucleoside triphosphate. Formamidopyrimidine nucleoside triphosphate + H2O <=> 2,5-Diaminopyrimidine nucleoside triphosphate + Formate (R05046, EC 3.5.4.16). Catalysed by GTP cyclohydrolase IA: folE.
Step 3: 2,5-Diaminopyrimidine nucleoside triphosphate <=> 2,5-Diamino-6-(5'-triphosphoryl-3',4'-trihydroxy-2'-oxopentyl)-amino-4-oxopyrimidine (R05048, EC 3.5.4.16). Catalysed by GTP cyclohydrolase IA: folE.
Step 4: 2,5-Diamino-6-(5'-triphosphoryl-3',4'-trihydroxy-2'-oxopentyl)-amino-4-oxopyrimidine <=> 7,8-Dihydroneopterin 3'-triphosphate. 7,8-Dihydroneopterin 3'-triphosphate + H2O <=> 2,5-Diamino-6-(5'-triphosphoryl-3',4'-trihydroxy-2'-oxopentyl)-amino-4-oxopyrimidine (R04639, EC 3.5.4.16). Catalysed by GTP cyclohydrolase IA: folE.
Step 5: 7,8-Dihydroneopterin 3'-triphosphate <=> Dihydroneopterin phosphate. Reaction R04638. No gene is listed for this step.
Step 6: Dihydroneopterin phosphate <=> 7,8-Dihydroneopterin. Reaction R04621. No gene is listed for this step.
Alternative to steps 5-6: 7,8-Dihydroneopterin 3'-triphosphate <=> 7,8-Dihydroneopterin. 7,8-Dihydroneopterin 3'-triphosphate + 3 H2O <=> 7,8-Dihydroneopterin + 3 Orthophosphate (R04620, EC 3.1.3.1). Catalysed by alkaline phosphatase: FFI11_018410.
Step 7: 7,8-Dihydroneopterin <=> 6-(Hydroxymethyl)-7,8-dihydropterin. 7,8-Dihydroneopterin <=> Glycolaldehyde + 6-(Hydroxymethyl)-7,8-dihydropterin (R03504, EC 4.1.2.25). Catalysed by dihydroneopterin aldolase / 2-amino-4-hydroxy-6-hydroxymethyldihydropteridine diphosphokinase: folK (FFI11_000510).
Step 8: 6-(Hydroxymethyl)-7,8-dihydropterin <=> 6-Hydroxymethyl-7,8-dihydropterin diphosphate. ATP + 6-(Hydroxymethyl)-7,8-dihydropterin <=> AMP + 6-Hydroxymethyl-7,8-dihydropterin diphosphate (R03503, EC 2.7.6.3). Catalysed by dihydroneopterin aldolase / 2-amino-4-hydroxy-6-hydroxymethyldihydropteridine diphosphokinase: folK.
Step 9: From the product of step 7: 6-(Hydroxymethyl)-7,8-dihydropterin <=> Dihydropteroate. 6-(Hydroxymethyl)-7,8-dihydropterin + 4-Aminobenzoate <=> Dihydropteroate + H2O (R03066, EC 2.5.1.15). Catalysed by dihydropteroate synthase: folP (FFI11_000520).
Step 10: From the product of step 8: 6-Hydroxymethyl-7,8-dihydropterin diphosphate <=> Dihydropteroate. 6-Hydroxymethyl-7,8-dihydropterin diphosphate + 4-Aminobenzoate <=> Diphosphate + Dihydropteroate (R03067, EC 2.5.1.15). Catalysed by dihydropteroate synthase: folP.
Step 11: Dihydropteroate <=> Dihydrofolate. ATP + Dihydropteroate + L-Glutamate <=> ADP + Orthophosphate + Dihydrofolate (R02237, EC 6.3.2.12, 6.3.2.17). Catalysed by dihydrofolate synthase / folylpolyglutamate synthase: FFI11_011030.
Step 12: Dihydrofolate <=> Tetrahydrofolate. Tetrahydrofolate + NAD+ <=> Dihydrofolate + NADH + H+ (R00936, EC 1.5.1.3). Catalysed by dihydrofolate reductase: FFI11_019205. Alternatively: Tetrahydrofolate + NADP+ <=> Dihydrofolate + NADPH + H+ (R00939, EC 1.5.1.3). Catalysed by dihydrofolate reductase: FFI11_019205.

Reductive citrate cycle (Arnon-Buchanan cycle) (module M00173, partly present):
Step 1: Acetyl-CoA <=> Pyruvate. Reaction R01196 or R10866. No gene is listed for this step.
Step 2: Pyruvate <=> Phosphoenolpyruvate. ATP + Pyruvate + H2O <=> AMP + Phosphoenolpyruvate + Orthophosphate (R00199, EC 2.7.9.2). Catalysed by pyruvate, water dikinase: FFI11_013240.
Step 3: Phosphoenolpyruvate <=> Oxaloacetate. Orthophosphate + Oxaloacetate <=> H2O + Phosphoenolpyruvate + CO2 (R00345, EC 4.1.1.31). Catalysed by phosphoenolpyruvate carboxylase: FFI11_002990.
Alternative to steps 2-3: Pyruvate <=> Oxaloacetate. ATP + Pyruvate + HCO3- <=> ADP + Orthophosphate + Oxaloacetate (R00344, EC 6.4.1.1). Catalysed by pyruvate carboxylase: FFI11_013660.
Step 4: Oxaloacetate <=> (S)-Malate. Reaction R00342 (FFI11_003980, FFI11_009185), as in step 10 of module M00009.
Step 5: (S)-Malate <=> Fumarate. Reaction R01082 (FFI11_016855), as in step 9 of module M00009.
Step 6: Fumarate <=> Succinate. Reaction R02164 (FFI11_016620, FFI11_016625, sdhC, FFI11_016615), as in step 8 of module M00009.
Step 7: Succinate <=> Succinyl-CoA. Reaction R00405 (sucD, sucC), as in step 7 of module M00009.
Step 8: Succinyl-CoA <=> 2-Oxoglutarate. Reaction R01197. No gene is listed for this step.
Step 9: 2-Oxoglutarate <=> Isocitrate. Reaction R00267 (FFI11_009180), as in step 3 of module M00009.
Step 10: Isocitrate <=> cis-Aconitate. Reaction R01900 (acnA), as in step 2 of module M00009.
Step 11: cis-Aconitate <=> Citrate. Reaction R01325 (acnA), as in step 2 of module M00009.
Step 12: Citrate <=> (3S)-Citryl-CoA. Reaction R01322. No gene is listed for this step.
Step 13: (3S)-Citryl-CoA <=> Oxaloacetate + Acetyl-CoA. Reaction R00354. No gene is listed for this step.

Heme biosynthesis, plants and bacteria, glutamate => heme (module M00121, partly present):
Step 1: L-Glutamate <=> L-Glutamyl-tRNA(Glu). tRNA(Glu) + L-Glutamate + ATP <=> L-Glutamyl-tRNA(Glu) + Diphosphate + AMP (R05578, EC 6.1.1.17). Catalysed by glutamyl-tRNA synthetase: FFI11_009945.
Step 2: L-Glutamyl-tRNA(Glu) <=> (S)-4-Amino-5-oxopentanoate. Reaction R04109 (FFI11_002205), as in step 1 of module M00926.
Step 3: (S)-4-Amino-5-oxopentanoate <=> 5-Aminolevulinate. Reaction R02272 (hemL), as in step 2 of module M00926.
Step 4: 5-Aminolevulinate <=> Porphobilinogen. Reaction R00036 (hemB), as in step 3 of module M00926.
Step 5: Porphobilinogen <=> Hydroxymethylbilane. Reaction R00084 (hemC), as in step 4 of module M00926.
Step 6: Hydroxymethylbilane <=> Uroporphyrinogen III. Reaction R03165 (FFI11_002225), as in step 5 of module M00926.
Step 7: Uroporphyrinogen III <=> Coproporphyrinogen III. Reaction R03197 (hemE), as in step 6 of module M00926.
Step 8: Coproporphyrinogen III <=> Protoporphyrinogen IX. Reaction R03220 or R06895. No gene is listed for this step.
Step 9: Protoporphyrinogen IX <=> Protoporphyrin. Protoporphyrinogen IX + 3 Oxygen <=> Protoporphyrin + 3 Hydrogen peroxide (R03222, EC 1.3.3.4). Catalysed by protoporphyrinogen/coproporphyrinogen III oxidase: FFI11_002215.
Step 10: Protoporphyrin <=> Heme. Protoporphyrin + Fe2+ <=> Heme + 2 H+ (R00310, EC 4.98.1.1). Catalysed by protoporphyrin/coproporphyrin ferrochelatase: FFI11_018335.

Riboflavin biosynthesis, plants and bacteria, GTP => riboflavin/FMN/FAD (module M00125, partly present):
Step 1: GTP <=> 2,5-Diamino-6-(5-phospho-D-ribosylamino)pyrimidin-4(3H)-one. GTP + 4 H2O <=> Formate + 2,5-Diamino-6-(5-phospho-D-ribosylamino)pyrimidin-4(3H)-one + 2 Orthophosphate (R00425, EC 3.5.4.25). Catalysed by 3,4-dihydroxy 2-butanone 4-phosphate synthase / GTP cyclohydrolase II: ribB (FFI11_013745).
Step 2: 2,5-Diamino-6-(5-phospho-D-ribosylamino)pyrimidin-4(3H)-one <=> 5-Amino-6-(5'-phosphoribosylamino)uracil. 2,5-Diamino-6-(5-phospho-D-ribosylamino)pyrimidin-4(3H)-one + H2O <=> 5-Amino-6-(5'-phosphoribosylamino)uracil + Ammonia (R03459, EC 3.5.4.26). Catalysed by diaminohydroxyphosphoribosylaminopyrimidine deaminase / 5-amino-6-(5-phosphoribosylamino)uracil reductase: ribD (FFI11_013755).
Step 3: 5-Amino-6-(5'-phosphoribosylamino)uracil <=> 5-Amino-6-(5'-phospho-D-ribitylamino)uracil. 5-Amino-6-(5'-phospho-D-ribitylamino)uracil + NADP+ <=> 5-Amino-6-(5'-phosphoribosylamino)uracil + NADPH + H+ (R03458, EC 1.1.1.193). Catalysed by diaminohydroxyphosphoribosylaminopyrimidine deaminase / 5-amino-6-(5-phosphoribosylamino)uracil reductase: ribD.
Step 4: 5-Amino-6-(5'-phospho-D-ribitylamino)uracil <=> 5-Amino-6-(1-D-ribitylamino)uracil. Reaction R07280. No gene is listed for this step.
Step 5: New starting compound: D-Ribulose 5-phosphate <=> L-3,4-Dihydroxybutan-2-one 4-phosphate. D-Ribulose 5-phosphate <=> L-3,4-Dihydroxybutan-2-one 4-phosphate + Formate (R07281, EC 4.1.99.12). Catalysed by 3,4-dihydroxy 2-butanone 4-phosphate synthase / GTP cyclohydrolase II: ribB.
Step 6: 5-Amino-6-(1-D-ribitylamino)uracil + L-3,4-Dihydroxybutan-2-one 4-phosphate <=> 6,7-Dimethyl-8-(D-ribityl)lumazine. 5-Amino-6-(1-D-ribitylamino)uracil + L-3,4-Dihydroxybutan-2-one 4-phosphate <=> 6,7-Dimethyl-8-(D-ribityl)lumazine + 2 H2O + Orthophosphate (R04457, EC 2.5.1.78). Catalysed by 6,7-dimethyl-8-ribityllumazine synthase: FFI11_013740.
Step 7: 6,7-Dimethyl-8-(D-ribityl)lumazine <=> Riboflavin. 2 6,7-Dimethyl-8-(D-ribityl)lumazine <=> Riboflavin + 5-Amino-6-(1-D-ribitylamino)uracil (R00066, EC 2.5.1.9). Catalysed by riboflavin synthase: FFI11_013750.
Step 8: Riboflavin <=> FMN. ATP + Riboflavin <=> ADP + FMN (R00549, EC 2.7.1.26). Catalysed by riboflavin kinase / FMN adenylyltransferase: FFI11_011290.
Step 9: FMN <=> FAD. ATP + FMN <=> Diphosphate + FAD (R00161, EC 2.7.7.2). Catalysed by riboflavin kinase / FMN adenylyltransferase: FFI11_011290.

Gluconeogenesis, oxaloacetate => fructose-6P (module M00003, partly present):
Step 1: Oxaloacetate <=> Phosphoenolpyruvate. GTP + Oxaloacetate <=> GDP + Phosphoenolpyruvate + CO2 (R00431, EC 4.1.1.32). Catalysed by phosphoenolpyruvate carboxykinase (GTP): FFI11_007660. Alternatively: ITP + Oxaloacetate <=> IDP + Phosphoenolpyruvate + CO2 (R00726, EC 4.1.1.32). Catalysed by phosphoenolpyruvate carboxykinase (GTP): FFI11_007660.
Step 2: Phosphoenolpyruvate <=> 2-Phospho-D-glycerate. Reaction R00658 (FFI11_018735), as in step 9 of module M00001.
Step 3: 2-Phospho-D-glycerate <=> 3-Phospho-D-glycerate. Reaction R01518 (FFI11_000420, FFI11_002705, FFI11_007125), as in step 8 of module M00001.
Step 4: 3-Phospho-D-glycerate <=> 3-Phospho-D-glyceroyl phosphate. Reaction R01512 (pgk), as in step 7 of module M00001.
Step 5: 3-Phospho-D-glyceroyl phosphate <=> D-Glyceraldehyde 3-phosphate. Reaction R01061 (gap), as in step 6 of module M00001.
Step 6: D-Glyceraldehyde 3-phosphate <=> Glycerone phosphate. Reaction R01015 (FFI11_013070), as in step 5 of module M00001.
Step 7: Glycerone phosphate + D-Glyceraldehyde 3-phosphate <=> D-Fructose 1,6-bisphosphate. Reaction R01068 (fbaA, FFI11_009410), as in step 4 of module M00001.
Step 8: D-Fructose 1,6-bisphosphate <=> D-Fructose 6-phosphate. Reaction R00762. No gene is listed for this step.

Menaquinone biosynthesis, chorismate (+ polyprenyl-PP) => menaquinol (module M00116, partly present):
Step 1: Chorismate <=> Isochorismate (R01717, EC 5.4.4.2). Catalysed by isochorismate synthase: FFI11_000220; menaquinone-specific isochorismate synthase: FFI11_008170.
Step 2: Isochorismate <=> 2-Succinyl-5-enolpyruvyl-6-hydroxy-3-cyclohexene-1-carboxylate. Isochorismate + 2-Oxoglutarate <=> 2-Succinyl-5-enolpyruvyl-6-hydroxy-3-cyclohexene-1-carboxylate + CO2 (R08165, EC 2.2.1.9). Catalysed by 2-succinyl-5-enolpyruvyl-6-hydroxy-3-cyclohexene-1-carboxylate synthase: menD (FFI11_008155).
Step 3: 2-Succinyl-5-enolpyruvyl-6-hydroxy-3-cyclohexene-1-carboxylate <=> (1R,6R)-6-Hydroxy-2-succinylcyclohexa-2,4-diene-1-carboxylate. Reaction R08166. No gene is listed for this step.
Step 4: (1R,6R)-6-Hydroxy-2-succinylcyclohexa-2,4-diene-1-carboxylate <=> 2-Succinylbenzoate. 2-Succinylbenzoate + H2O <=> (1R,6R)-6-Hydroxy-2-succinylcyclohexa-2,4-diene-1-carboxylate (R04031, EC 4.2.1.113). Catalysed by o-succinylbenzoate synthase: FFI11_008150.
Step 5: 2-Succinylbenzoate <=> 2-Succinylbenzoyl-CoA. ATP + 2-Succinylbenzoate + CoA <=> AMP + Diphosphate + 2-Succinylbenzoyl-CoA (R04030, EC 6.2.1.26). Catalysed by o-succinylbenzoate---CoA ligase: FFI11_008125.
Step 6: 2-Succinylbenzoyl-CoA <=> 1,4-Dihydroxy-2-naphthoyl-CoA. 2-Succinylbenzoyl-CoA <=> 1,4-Dihydroxy-2-naphthoyl-CoA + H2O (R07263, EC 4.1.3.36). Catalysed by naphthoate synthase: FFI11_008140.
Step 7: 1,4-Dihydroxy-2-naphthoyl-CoA <=> 1,4-Dihydroxy-2-naphthoate. Reaction R07262. No gene is listed for this step.
Step 8: 1,4-Dihydroxy-2-naphthoate + all-trans-Polyprenyl diphosphate <=> Demethylmenaquinol. all-trans-Polyprenyl diphosphate + 1,4-Dihydroxy-2-naphthoate <=> Demethylmenaquinol + Diphosphate + CO2 (R10757, EC 2.5.1.74). Catalysed by 1,4-dihydroxy-2-naphthoate polyprenyltransferase: FFI11_008120.
Step 9: Demethylmenaquinol <=> Menaquinol. Demethylmenaquinol + S-Adenosyl-L-methionine <=> Menaquinol + S-Adenosyl-L-homocysteine (R09736, EC 2.1.1.163). Catalysed by demethylmenaquinone methyltransferase / 2-methoxy-6-polyprenyl-1,4-benzoquinol methylase: FFI11_008175.

Shikimate pathway, phosphoenolpyruvate + erythrose-4P => chorismate (module M00022, partly present):
Step 1: Phosphoenolpyruvate + D-Erythrose 4-phosphate <=> 2-Dehydro-3-deoxy-D-arabino-heptonate 7-phosphate. Phosphoenolpyruvate + D-Erythrose 4-phosphate + H2O <=> 2-Dehydro-3-deoxy-D-arabino-heptonate 7-phosphate + Orthophosphate (R01826, EC 2.5.1.54). Catalysed by 3-deoxy-7-phosphoheptulonate synthase: FFI11_000925, FFI11_014665.
Step 2: 2-Dehydro-3-deoxy-D-arabino-heptonate 7-phosphate <=> 3-Dehydroquinate. 2-Dehydro-3-deoxy-D-arabino-heptonate 7-phosphate <=> 3-Dehydroquinate + Orthophosphate (R03083, EC 4.2.3.4). Catalysed by 3-dehydroquinate synthase: FFI11_013890.
Step 3: 3-Dehydroquinate <=> 3-Dehydroshikimate. 3-Dehydroquinate <=> 3-Dehydroshikimate + H2O (R03084, EC 4.2.1.10). Catalysed by 3-dehydroquinate dehydratase II: FFI11_013870.
Step 4: 3-Dehydroshikimate <=> Shikimate. Reaction R02413. No gene is listed for this step.
Step 5: Shikimate <=> Shikimate 3-phosphate. ATP + Shikimate <=> ADP + Shikimate 3-phosphate (R02412, EC 2.7.1.71). Catalysed by shikimate kinase: FFI11_013895.
Step 6: Shikimate 3-phosphate <=> 5-O-(1-Carboxyvinyl)-3-phosphoshikimate. Phosphoenolpyruvate + Shikimate 3-phosphate <=> Orthophosphate + 5-O-(1-Carboxyvinyl)-3-phosphoshikimate (R03460, EC 2.5.1.19). Catalysed by 3-phosphoshikimate 1-carboxyvinyltransferase: aroA (FFI11_017835).
Step 7: 5-O-(1-Carboxyvinyl)-3-phosphoshikimate <=> Chorismate. 5-O-(1-Carboxyvinyl)-3-phosphoshikimate <=> Chorismate + Orthophosphate (R01714, EC 4.2.3.5). Catalysed by chorismate synthase: aroC (FFI11_013900).

Tryptophan biosynthesis, chorismate => tryptophan (module M00023, partly present):
Step 1: Chorismate <=> Anthranilate. Chorismate + Ammonia <=> Anthranilate + Pyruvate + H2O (R00985, EC 4.1.3.27). Catalysed by anthranilate synthase component I: FFI11_012745. Alternatively: Chorismate + L-Glutamine <=> Anthranilate + Pyruvate + L-Glutamate (R00986, EC 4.1.3.27). Catalysed by anthranilate synthase component I: FFI11_012745.
Step 2: Anthranilate <=> N-(5-Phospho-D-ribosyl)anthranilate. N-(5-Phospho-D-ribosyl)anthranilate + Diphosphate <=> Anthranilate + 5-Phospho-alpha-D-ribose 1-diphosphate (R01073, EC 2.4.2.18). Catalysed by anthranilate phosphoribosyltransferase: trpD (FFI11_014710).
Step 3: N-(5-Phospho-D-ribosyl)anthranilate <=> 1-(2-Carboxyphenylamino)-1-deoxy-D-ribulose 5-phosphate (R03509, EC 5.3.1.24). Catalysed by phosphoribosyl isomerase A: priA.
Step 4: 1-(2-Carboxyphenylamino)-1-deoxy-D-ribulose 5-phosphate <=> Indoleglycerol phosphate. 1-(2-Carboxyphenylamino)-1-deoxy-D-ribulose 5-phosphate <=> Indoleglycerol phosphate + CO2 + H2O (R03508, EC 4.1.1.48). Catalysed by indole-3-glycerol phosphate synthase: trpC (FFI11_012770).
Step 5: Indoleglycerol phosphate <=> L-Tryptophan. L-Serine + Indoleglycerol phosphate <=> L-Tryptophan + D-Glyceraldehyde 3-phosphate + H2O (R02722, EC 4.2.1.20). Catalysed by tryptophan synthase alpha chain: FFI11_012780; tryptophan synthase beta chain: trpB (FFI11_012775); tryptophan synthase beta chain: FFI11_010325.

De novo pyrimidine biosynthesis, glutamine (+ PRPP) => UMP (module M00051, partly present):
Step 1: L-Glutamine <=> Carbamoyl phosphate. 2 ATP + L-Glutamine + HCO3- + H2O <=> 2 ADP + Orthophosphate + L-Glutamate + Carbamoyl phosphate (R00575, EC 6.3.5.5). Catalysed by carbamoyl-phosphate synthase large subunit: carB (FFI11_013820); carbamoyl-phosphate synthase small subunit: carA (FFI11_013825).
Step 2: Carbamoyl phosphate <=> N-Carbamoyl-L-aspartate. Carbamoyl phosphate + L-Aspartate <=> Orthophosphate + N-Carbamoyl-L-aspartate (R01397, EC 2.1.3.2). Catalysed by aspartate carbamoyltransferase catalytic subunit: FFI11_013840.
Step 3: N-Carbamoyl-L-aspartate <=> (S)-Dihydroorotate. (S)-Dihydroorotate + H2O <=> N-Carbamoyl-L-aspartate (R01993, EC 3.5.2.3). Catalysed by dihydroorotase: FFI11_013835.
Step 4: (S)-Dihydroorotate <=> Orotate. (S)-Dihydroorotate + Quinone <=> Orotate + Hydroquinone (R01868, EC 1.3.5.2). Catalysed by dihydroorotate dehydrogenase: FFI11_014870.
Step 5: Orotate + 5-Phospho-alpha-D-ribose 1-diphosphate <=> Orotidine 5'-phosphate. Orotidine 5'-phosphate + Diphosphate <=> Orotate + 5-Phospho-alpha-D-ribose 1-diphosphate (R01870, EC 2.4.2.10). Catalysed by orotate phosphoribosyltransferase: FFI11_005775.
Step 6: Orotidine 5'-phosphate <=> UMP. Orotidine 5'-phosphate <=> UMP + CO2 (R00965, EC 4.1.1.23). Catalysed by orotidine-5'-phosphate decarboxylase: pyrF (FFI11_013815).

Leucine degradation, leucine => acetoacetate + acetyl-CoA (module M00036, partly present):
Step 1: L-Leucine <=> 4-Methyl-2-oxopentanoate. L-Leucine + 2-Oxoglutarate <=> 4-Methyl-2-oxopentanoate + L-Glutamate (R01090, EC 2.6.1.42). Catalysed by branched-chain amino acid aminotransferase: FFI11_014235, FFI11_017085.
Step 2: 4-Methyl-2-oxopentanoate + Enzyme N6-(lipoyl)lysine => [Dihydrolipoyllysine-residue (2-methylpropanoyl)transferase] S-(3-methylbutanoyl)dihydrolipoyllysine. 4-Methyl-2-oxopentanoate + Thiamin diphosphate <=> 3-Methyl-1-hydroxybutyl-ThPP + CO2 (R07601, EC 1.2.4.4). Catalysed by 2-oxoisovalerate dehydrogenase E1 component subunit alpha: pdhA (FFI11_002085), pdhA (FFI11_002385); 2-oxoisovalerate dehydrogenase E1 component subunit beta: FFI11_002080, FFI11_002380. Then: 3-Methyl-1-hydroxybutyl-ThPP + Enzyme N6-(lipoyl)lysine <=> [Dihydrolipoyllysine-residue (2-methylpropanoyl)transferase] S-(3-methylbutanoyl)dihydrolipoyllysine + Thiamin diphosphate (R07602, EC 1.2.4.4). Catalysed by 2-oxoisovalerate dehydrogenase E1 component subunit alpha: pdhA; 2-oxoisovalerate dehydrogenase E1 component subunit beta: FFI11_002080, FFI11_002380.
Step 3: [Dihydrolipoyllysine-residue (2-methylpropanoyl)transferase] S-(3-methylbutanoyl)dihydrolipoyllysine <=> 3-Methylbutanoyl-CoA + Enzyme N6-(dihydrolipoyl)lysine. 3-Methylbutanoyl-CoA + Enzyme N6-(dihydrolipoyl)lysine <=> CoA + [Dihydrolipoyllysine-residue (2-methylpropanoyl)transferase] S-(3-methylbutanoyl)dihydrolipoyllysine (R04097, EC 2.3.1.168). Catalysed by 2-oxoisovalerate dehydrogenase E2 component (dihydrolipoyl transacylase): FFI11_002075, FFI11_002370.
Step 4: Enzyme N6-(dihydrolipoyl)lysine <=> Enzyme N6-(lipoyl)lysine. Reaction R07618 (lpdA), as in step 6 of module M00009.
Step 5: From the product of step 3: 3-Methylbutanoyl-CoA <=> 3-Methylcrotonyl-CoA. Reaction R04095. No gene is listed for this step.
Step 6: 3-Methylcrotonyl-CoA <=> 3-Methylglutaconyl-CoA. ATP + 3-Methylcrotonyl-CoA + HCO3- <=> ADP + Orthophosphate + 3-Methylglutaconyl-CoA (R04138, EC 6.4.1.4). Catalysed by 3-methylcrotonyl-CoA carboxylase alpha subunit: FFI11_002360; 3-methylcrotonyl-CoA carboxylase beta subunit: FFI11_002365.
Step 7: 3-Methylglutaconyl-CoA <=> (S)-3-Hydroxy-3-methylglutaryl-CoA. Reaction R02085. No gene is listed for this step.
Step 8: (S)-3-Hydroxy-3-methylglutaryl-CoA <=> Acetoacetate. Reaction R01360. No gene is listed for this step.

Thiamine biosynthesis, prokaryotes, AIR (+ DXP/glycine) => TMP/TPP (module M00895, partly present):
Step 1: Sulfur-carrier protein <=> Adenylyl-[sulfur-carrier protein]. Reaction R07459. No gene is listed for this step.
Step 2: Adenylyl-[sulfur-carrier protein] <=> Thiocarboxy-[sulfur-carrier protein]. Reaction R07461. No gene is listed for this step.
Step 3: New starting compound: Glycine <=> Iminoglycine. Glycine + Oxygen <=> Iminoglycine + Hydrogen peroxide (R07463, EC 1.4.3.19). Catalysed by glycine oxidase: thiO (FFI11_008995).
Step 4: 1-Deoxy-D-xylulose 5-phosphate + Iminoglycine + Thiocarboxy-[sulfur-carrier protein] <=> 2-[(2R,5Z)-2-Carboxy-4-methylthiazol-5(2H)-ylidene]ethyl phosphate. 1-Deoxy-D-xylulose 5-phosphate + Iminoglycine + Thiocarboxy-[sulfur-carrier protein] <=> 2-[(2R,5Z)-2-Carboxy-4-methylthiazol-5(2H)-ylidene]ethyl phosphate + Sulfur-carrier protein + 2 H2O (R10247, EC 2.8.1.10). Catalysed by thiazole synthase: FFI11_008985.
Step 5: 2-[(2R,5Z)-2-Carboxy-4-methylthiazol-5(2H)-ylidene]ethyl phosphate <=> 2-(2-Carboxy-4-methylthiazol-5-yl)ethyl phosphate. Reaction R09977. No gene is listed for this step.
Step 6: New starting compound: Aminoimidazole ribotide <=> 4-Amino-2-methyl-5-(phosphooxymethyl)pyrimidine. Aminoimidazole ribotide + S-Adenosyl-L-methionine <=> 4-Amino-2-methyl-5-(phosphooxymethyl)pyrimidine + 5'-Deoxyadenosine + L-Methionine + Formate + CO (R03472, EC 4.1.99.17). Catalysed by phosphomethylpyrimidine synthase: thiC (FFI11_005705).
Step 7: 4-Amino-2-methyl-5-(phosphooxymethyl)pyrimidine <=> 4-Amino-5-hydroxymethyl-2-methylpyrimidine diphosphate. ATP + 4-Amino-2-methyl-5-(phosphooxymethyl)pyrimidine <=> ADP + 4-Amino-5-hydroxymethyl-2-methylpyrimidine diphosphate (R04509, EC 2.7.4.7). Catalysed by hydroxymethylpyrimidine/phosphomethylpyrimidine kinase: thiD (FFI11_011925).
Step 8: 4-Amino-5-hydroxymethyl-2-methylpyrimidine diphosphate + 2-(2-Carboxy-4-methylthiazol-5-yl)ethyl phosphate <=> Thiamin monophosphate. 4-Amino-5-hydroxymethyl-2-methylpyrimidine diphosphate + 2-(2-Carboxy-4-methylthiazol-5-yl)ethyl phosphate <=> Thiamin monophosphate + Diphosphate + CO2 (R10712, EC 2.5.1.3). Catalysed by thiamine-phosphate pyrophosphorylase: FFI11_009000.
Step 9: Thiamin monophosphate <=> Thiamin diphosphate. ATP + Thiamin monophosphate <=> ADP + Thiamin diphosphate (R00617, EC 2.7.4.16). Catalysed by thiamine-monophosphate kinase: FFI11_010140.

NAD biosynthesis, tryptophan => quinolinate => NAD (module M00912, partly present):
Step 1: L-Tryptophan <=> L-Formylkynurenine. L-Tryptophan + Oxygen <=> L-Formylkynurenine (R00678, EC 1.13.11.11). Catalysed by tryptophan 2,3-dioxygenase: FFI11_013385.
Step 2: L-Formylkynurenine <=> L-Kynurenine. Reaction R01959. No gene is listed for this step.
Step 3: L-Kynurenine <=> 3-Hydroxy-L-kynurenine. Reaction R01960. No gene is listed for this step.
Step 4: 3-Hydroxy-L-kynurenine <=> 3-Hydroxyanthranilate. 3-Hydroxy-L-kynurenine + H2O <=> 3-Hydroxyanthranilate + L-Alanine (R02668, EC 3.7.1.3). Catalysed by kynureninase: FFI11_013370.
Step 5: 3-Hydroxyanthranilate <=> 2-Amino-3-carboxymuconate semialdehyde. Reaction R02665. No gene is listed for this step.
Step 6: 2-Amino-3-carboxymuconate semialdehyde <=> Quinolinate. Quinolinate + H2O <=> 2-Amino-3-carboxymuconate semialdehyde (R04293). Non-enzymatic.
Step 7: Quinolinate <=> Nicotinate D-ribonucleotide. Reaction R03348 (nadC), as in step 3 of module M00115.
Step 8: Nicotinate D-ribonucleotide <=> Deamino-NAD+. Reaction R03005 (FFI11_016080), as in step 4 of module M00115.
Step 9: Deamino-NAD+ <=> NAD+. Reaction R00257 (FFI11_015240), as in step 5 of module M00115.

Pyrimidine degradation, uracil => beta-alanine, thymine => 3-aminoisobutanoate (module M00046, partly present):
Step 1: Uracil <=> 5,6-Dihydrouracil. Reaction R00978 or R00977. No gene is listed for this step.
Step 2: 5,6-Dihydrouracil <=> 3-Ureidopropionate. 5,6-Dihydrouracil + H2O <=> 3-Ureidopropionate (R02269, EC 3.5.2.2). Catalysed by dihydropyrimidinase: hydA (FFI11_016480).
Step 3: 3-Ureidopropionate <=> beta-Alanine. 3-Ureidopropionate + H2O <=> beta-Alanine + CO2 + Ammonia (R00905, EC 3.5.1.6). Catalysed by beta-ureidopropionase: FFI11_016485.
Step 4: New starting compound: Thymine <=> (R)-5,6-Dihydrothymine. Reaction R01415 or R11026. No gene is listed for this step.
Step 5: (R)-5,6-Dihydrothymine <=> (R)-3-Ureidoisobutyrate. (R)-5,6-Dihydrothymine + H2O <=> (R)-3-Ureidoisobutyrate (R03055, EC 3.5.2.2). Catalysed by dihydropyrimidinase: hydA.
Step 6: (R)-3-Ureidoisobutyrate <=> (R)-3-Amino-2-methylpropanoate. (R)-3-Ureidoisobutyrate + H2O <=> (R)-3-Amino-2-methylpropanoate + CO2 + Ammonia (R04666, EC 3.5.1.6). Catalysed by beta-ureidopropionase: FFI11_016485.

F420 biosynthesis, archaea (module M00378, partly present):
Step 1: 5-Amino-6-(1-D-ribitylamino)uracil <=> 5-Amino-5-(4-hydroxybenzyl)-6-(D-ribitylimino)-5,6-dihydrouracil. Reaction R12161. No gene is listed for this step.
Step 2: 5-Amino-5-(4-hydroxybenzyl)-6-(D-ribitylimino)-5,6-dihydrouracil <=> 7,8-Didemethyl-8-hydroxy-5-deazariboflavin. Reaction R12162. No gene is listed for this step.
Step 3: New starting compound: (2S)-2-Phospholactate <=> (2S)-Lactyl-2-diphospho-5'-guanosine. (2S)-2-Phospholactate + GTP <=> (2S)-Lactyl-2-diphospho-5'-guanosine + Diphosphate (R09397, EC 2.7.7.68). Catalysed by 2-phospho-L-lactate/phosphoenolpyruvate guanylyltransferase: cofC (FFI11_000585).
Step 4: (2S)-Lactyl-2-diphospho-5'-guanosine + 7,8-Didemethyl-8-hydroxy-5-deazariboflavin <=> Coenzyme F420-0. 7,8-Didemethyl-8-hydroxy-5-deazariboflavin + (2S)-Lactyl-2-diphospho-5'-guanosine <=> Coenzyme F420-0 + GMP (R09398, EC 2.7.8.28). Catalysed by LPPG:FO 2-phospho-L-lactate transferase: FFI11_000580.
Step 5: Coenzyme F420-0 <=> Coenzyme F420-1. Coenzyme F420-0 + GTP + L-Glutamate <=> Coenzyme F420-1 + GDP + Orthophosphate (R09399, EC 6.3.2.31). Catalysed by coenzyme F420-0:L-glutamate ligase / coenzyme F420-1:gamma-L-glutamate ligase: cofE (FFI11_010905).
Step 6: Coenzyme F420-1 <=> Coenzyme F420. Coenzyme F420-1 + GTP + L-Glutamate <=> Coenzyme F420 + GDP + Orthophosphate (R09400, EC 6.3.2.34). Catalysed by coenzyme F420-0:L-glutamate ligase / coenzyme F420-1:gamma-L-glutamate ligase: cofE.

Trehalose biosynthesis, D-glucose-1P => trehalose (module M00565, partly present):
Step 1: D-Glucose 1-phosphate <=> ADP-glucose. Reaction R00948 (FFI11_012245), as in step 3 of module M00854.
Step 2: ADP-glucose <=> Amylose. Reaction R02421. No gene is listed for this step.
Step 3: Amylose <=> Starch. Reaction R02110 (glgB), as in step 5 of module M00854.
Step 4: Starch <=> Maltodextrin. Starch + n H2O <=> (n+1) Maltodextrin (R11261, EC 3.2.1.68). Catalysed by isoamylase: glgX (FFI11_014295), glgX (FFI11_017430).
Step 5: Maltodextrin <=> 1-alpha-D-[(1->4)-alpha-D-Glucosyl](n-1)-alpha-D-glucopyranoside. Reaction R01824. No gene is listed for this step.
Step 6: 1-alpha-D-[(1->4)-alpha-D-Glucosyl](n-1)-alpha-D-glucopyranoside <=> alpha,alpha-Trehalose. 1-alpha-D-[(1->4)-alpha-D-Glucosyl](n-1)-alpha-D-glucopyranoside + H2O <=> alpha,alpha-Trehalose + Maltodextrin (R11256, EC 3.2.1.141). Catalysed by maltooligosyltrehalose trehalohydrolase: FFI11_014300.

Fatty acid biosynthesis, initiation (module M00082, partly present):
Step 1: Acetyl-CoA <=> Malonyl-CoA. ATP + Acetyl-CoA + HCO3- <=> ADP + Orthophosphate + Malonyl-CoA (R00742, EC 6.4.1.2). Catalysed by acetyl-CoA/propionyl-CoA/long-chain acyl-CoA carboxylase, biotin carboxylase, biotin carboxyl carrier protein: FFI11_016440.
Step 2: Malonyl-CoA <=> Malonyl-[acyl-carrier protein]. Malonyl-CoA + Acyl-carrier protein <=> CoA + Malonyl-[acyl-carrier protein] (R01626, EC 2.3.1.39). Catalysed by [acyl-carrier-protein] S-malonyltransferase: FFI11_015425.
Step 3: From the substrate of step 1: Acetyl-CoA <=> Acetyl-[acyl-carrier protein]. Reaction R01624. No gene is listed for this step.
Step 4: Acetyl-[acyl-carrier protein] + Malonyl-[acyl-carrier protein] <=> Acetoacetyl-[acp]. Acetyl-[acyl-carrier protein] + Malonyl-[acyl-carrier protein] <=> Acetoacetyl-[acp] + CO2 + Acyl-carrier protein (R04355, EC 2.3.1.179). Catalysed by 3-oxoacyl-[acyl-carrier-protein] synthase II: FFI11_013395, FFI11_015440.
Alternative to steps 3-4: Acetyl-CoA + Malonyl-[acyl-carrier protein] <=> Acetoacetyl-[acp]. Acetyl-CoA + Malonyl-[acyl-carrier protein] <=> Acetoacetyl-[acp] + CoA + CO2 (R10707, EC 2.3.1.180). Catalysed by 3-oxoacyl-[acyl-carrier-protein] synthase III: FFI11_002600, FFI11_007440, FFI11_015430.

Semi-phosphorylative Entner-Doudoroff pathway, gluconate => glycerate-3P (module M00308, partly present):
Step 1: D-Gluconic acid <=> 2-Dehydro-3-deoxy-D-gluconate. Reaction R01538. No gene is listed for this step.
Step 2: 2-Dehydro-3-deoxy-D-gluconate <=> 2-Dehydro-3-deoxy-6-phospho-D-gluconate. ATP + 2-Dehydro-3-deoxy-D-gluconate <=> ADP + 2-Dehydro-3-deoxy-6-phospho-D-gluconate (R01541, EC 2.7.1.45). Catalysed by 2-dehydro-3-deoxygluconokinase: FFI11_009745.
Step 3: 2-Dehydro-3-deoxy-6-phospho-D-gluconate <=> D-Glyceraldehyde 3-phosphate + Pyruvate (R05605, EC 4.1.2.14). Catalysed by 2-dehydro-3-deoxyphosphogluconate aldolase / (4S)-4-hydroxy-2-oxoglutarate aldolase: eda (FFI11_009740).
Step 4: D-Glyceraldehyde 3-phosphate <=> 3-Phospho-D-glyceroyl phosphate. Reaction R01061 (gap), as in step 6 of module M00001.
Step 5: 3-Phospho-D-glyceroyl phosphate <=> 3-Phospho-D-glycerate. Reaction R01512 (pgk), as in step 7 of module M00001.

Molybdenum cofactor biosynthesis, GTP => molybdenum cofactor (module M00880, partly present):
Step 1: GTP <=> (8S)-3',8-Cyclo-7,8-dihydroguanosine 5'-triphosphate. GTP + S-Adenosyl-L-methionine + Reduced acceptor <=> (8S)-3',8-Cyclo-7,8-dihydroguanosine 5'-triphosphate + 5'-Deoxyadenosine + L-Methionine + Acceptor (R09394, EC 4.1.99.22). Catalysed by GTP 3',8-cyclase: moaA (FFI11_009705), moaA (FFI11_012335).
Step 2: (8S)-3',8-Cyclo-7,8-dihydroguanosine 5'-triphosphate <=> Precursor Z. (8S)-3',8-Cyclo-7,8-dihydroguanosine 5'-triphosphate + H2O <=> Precursor Z + Diphosphate (R11372, EC 4.6.1.17). Catalysed by cyclic pyranopterin monophosphate synthase: moaC (FFI11_001690).
